Reactions with no subsystem in an organism or community that the file does not name
Subsystem of bin_36_metaspades (gzampieri/coco_paper), a genome-scale metabolic model of an organism or community that the file does not name. It holds 14 reactions and 12 genes.

1. Alcohol dehydrogenase (propanol) (ALCD3), EC 1.1.1.202
   NAD+ + 1-Propanol ⇌ H+ + NADH + Propanal  (cytosol)
   Genes: bin_36_metaspades__4_68

2. Ferredoxin thioredoxin reductase (FTR), EC 1.8.7.2
   2 H+ + Oxidized thioredoxin + 2 Reduced ferredoxin → Reduced thioredoxin + 2 Oxidized ferredoxin  (cytosol)

3. Glutaredoxin reductase (GRXR), EC 1.8.4.2
   Glutaredoxin (oxidized) + 2 Reduced glutathione → Glutaredoxin (reduced) + Oxidized glutathione  (cytosol)
   Genes: bin_36_metaspades__1_353

4. SCYSSL (SCYSSL_1)
   2 Reduced glutathione + S-Sulfo-L-cysteine ⇌ L-Cysteine + Oxidized glutathione + H+ + Sulfite  (cytosol)

5. Cysteine lyase (nadph) (CYSLY3)
   L-Cysteine + H+ + NADPH → L-Alanine + Hydrogen sulfide + NADP+  (cytosol)
   Genes: bin_36_metaspades__1_128

6. Biomass reaction (Growth)
   0.000215957 10-Formyltetrahydrofolate + 0.497466 L-Alanine + 0.000215957 S-Adenosyl-L-methionine + 0.286451 L-Arginine + 0.233442 L-Asparagine + 0.233442 L-Aspartate + 52.4155 ATP + 0.00504062 Calcium + 0.00504062 Chloride + 0.000557809 CoA + 9.68419e-05 Co2+ + 0.129292 CTP + 0.000686609 Cu2+ + 0.0886878 L-Cysteine + 0.0253397 DATP + 0.0261638 DCTP + 0.0261638 DGTP + 0.0253397 DTTP + 0.000215957 FAD + 0.00650293 Fe2+ + 0.00756142 Fe3+ + 0.254849 L-Glutamine + 0.254849 L-Glutamate + 0.59329 Glycine + 0.208303 GTP + 47.0666 H2O + 0.0917461 L-Histidine + 0.281354 L-Isoleucine + 0.189029 Potassium + 0.436303 L-Leucine + 0.332324 L-Lysine + 0.148832 L-Methionine + 0.00840103 Magnesium + 0.000215957 5,10-Methylenetetrahydrofolate + 0.000669178 Mn2+ + 9.68419e-05 Menaquinol 8 + 0.00177318 NAD+ + 0.000432883 NADP+ + 0.179414 L-Phenylalanine + 0.214074 L-Proline + 0.000215957 Pyridoxal 5'-phosphate + 0.000215957 Riboflavin + 0.208977 L-Serine + 0.004201 Sulfate + 0.000215957 5,6,7,8-Tetrahydrofolate + 0.000215957 Thiamine diphosphate + 0.245675 L-Threonine + 0.0550478 L-Tryptophan + 0.133541 L-Tyrosine + 0.0968419 Undecaprenyl-diphospho-N-acetylmuramoyl-(N-acetylglucosamine)-L-ala-D-glu-meso-2,6-diaminopimeloyl-D-ala-D-ala + 0.139553 UTP + 0.409798 L-Valine + 0.000330231 Zinc → 52.2462 ADP + 52.2462 H+ + 52.242 Phosphate + 0.749462 Diphosphate  (cytosol)

7. IMP cyclohydrolase (ICH), EC 3.5.4.10
   5-Formamido-1-(5-phospho-D-ribosyl)imidazole-4-carboxamide → H2O + IMP  (cytosol)
   Genes: bin_36_metaspades__4_83

8. Acetohydroxy acid isomeroreductase (KARA1i), EC 1.1.1.86
   (S)-2-Acetolactate + H+ + NADPH → (R)-2,3-Dihydroxy-3-methylbutanoate + NADP+  (cytosol)
   Genes: bin_36_metaspades__2_380

9. NADH oxidase (NOX), EC 1.6.3.3
   H+ + NADH + O2 → Hydrogen peroxide + NAD+  (cytosol)
   Genes: bin_36_metaspades__1_453 and bin_36_metaspades__1_454

10. Phosphoglycerate kinase (PGK_1)
   3-Phospho-D-glyceroyl phosphate + ADP ⇌ 3-Phospho-D-glycerate + ATP  (cytosol)
   Genes: bin_36_metaspades__3_78

11. Acetaldehyde:ferredoxin oxidoreductase (AOR_CL)
   Acetaldehyde + H2O + Ferredoxin (oxidized form 4:2) → Acetate + 3 H+ + Ferredoxin (reduced form 4:2)  (cytosol)
   Genes: bin_36_metaspades__1_46

12. Nitrogenase (NIT1b_1)
   16 ATP + 16 H2O + 4 Ferredoxin (reduced form 4:2) + Nitrogen → 16 ADP + 6 H+ + H2 + 2 Ammonium + 16 Phosphate + 4 Ferredoxin (oxidized form 4:2)  (cytosol)
   Genes: bin_36_metaspades__1_153

13. Carbon monoxide dehydrogenase / acetyl-CoA synthase 2 (CODH4_1)
   H2O + Carbon monoxide + Ferredoxin (oxidized form 4:2) → CO2 + 2 H+ + Ferredoxin (reduced form 4:2)  (cytosol)
   Genes: bin_36_metaspades__1_243

14. Pyruvate synthase (POR_2)
   CoA + Pyruvate + Ferredoxin (oxidized form 4:2) ⇌ Acetyl-CoA + CO2 + H+ + Ferredoxin (reduced form 4:2)  (cytosol)
   Genes: bin_36_metaspades__4_134

Genes: bin_36_metaspades__4_68, bin_36_metaspades__1_46, bin_36_metaspades__1_243, bin_36_metaspades__1_128, bin_36_metaspades__1_353, bin_36_metaspades__4_83, bin_36_metaspades__2_380, bin_36_metaspades__1_153, bin_36_metaspades__1_453, bin_36_metaspades__1_454, bin_36_metaspades__3_78, bin_36_metaspades__4_134